Pathway: Biosynthesis of amino acids - Mycoplasmopsis synoviae ATCC 25204
KEGG pathway mso01230
Organism: Mycoplasmopsis synoviae ATCC 25204 (Prokaryotes > Bacteria > Mycoplasmatota > Mycoplasmopsis)
Genes are placed on KEGG's reference pathway by orthology. The organism may not use every step.
Only part of this genome's gene assignments is listed here.
Class: Pathway map

This map presents a modular architecture of the biosynthesis pathways of twenty amino acids, which may be viewed as consisting of the core part and its extensions. The core part is the KEGG module for conversion of three-carbon compounds from glyceraldehyde-3P to pyruvate, together with the pathways around serine and glycine. This KEGG module is the most conserved one in the KEGG MODULE database and is found in almost all the completely sequenced genomes. The extensions are the pathways containing the reaction modules RM001, RM033, RM032, and RM002 for biosynthesis of branched-chain amino acids (left) and basic amino acids (bottom), and the pathways for biosynthesis of histidine and aromatic amino acids (top right). It is interesting to note that the so-called essential amino acids that cannot be synthesized in human and other organisms generally appear in these extensions. Furthermore, the bottom extension of basic amino acids appears to be most divergent containing multiple pathways for lysine biosynthesis and multiple gene sets for arginine biosynthesis.

Glycolysis, core module involving three-carbon compounds (module M00002, complete in this genome)
(1) Glycerone phosphate <=> D-Glyceraldehyde 3-phosphate. D-Glyceraldehyde 3-phosphate <=> Glycerone phosphate (R01015, EC 5.3.1.1). Catalysed by triosephosphate isomerase (TIM): VY93_02650.
(2) D-Glyceraldehyde 3-phosphate <=> 3-Phospho-D-glyceroyl phosphate. D-Glyceraldehyde 3-phosphate + Orthophosphate + NAD+ <=> 3-Phospho-D-glyceroyl phosphate + NADH + H+ (R01061, EC 1.2.1.12). Catalysed by glyceraldehyde 3-phosphate dehydrogenase (phosphorylating): VY93_01150, VY93_01470.
(3) 3-Phospho-D-glyceroyl phosphate <=> 3-Phospho-D-glycerate. ATP + 3-Phospho-D-glycerate <=> ADP + 3-Phospho-D-glyceroyl phosphate (R01512, EC 2.7.2.3). Catalysed by phosphoglycerate kinase: VY93_00620.
(4) 3-Phospho-D-glycerate <=> 2-Phospho-D-glycerate. 2-Phospho-D-glycerate <=> 3-Phospho-D-glycerate (R01518, EC 5.4.2.12). Catalysed by 2,3-bisphosphoglycerate-independent phosphoglycerate mutase: VY93_03570.
(5) 2-Phospho-D-glycerate <=> Phosphoenolpyruvate. 2-Phospho-D-glycerate <=> Phosphoenolpyruvate + H2O (R00658, EC 4.2.1.11). Catalysed by enolase 1/2/3: VY93_00070.
(6) Phosphoenolpyruvate => Pyruvate. ATP + Pyruvate <=> ADP + Phosphoenolpyruvate (R00200, EC 2.7.1.40). Catalysed by pyruvate kinase: VY93_03530.

Pentose phosphate pathway, non-oxidative phase, fructose-6P => ribose-5P (module M00007, partly present)
(1) D-Fructose 6-phosphate + D-Glyceraldehyde 3-phosphate <=> D-Erythrose 4-phosphate + D-Xylulose 5-phosphate (R01067, EC 2.2.1.1). Catalysed by transketolase: VY93_01045.
(2) D-Erythrose 4-phosphate + D-Fructose 6-phosphate <=> Sedoheptulose 7-phosphate + D-Glyceraldehyde 3-phosphate. Reaction R08575.
(3) Sedoheptulose 7-phosphate + D-Glyceraldehyde 3-phosphate <=> D-Ribose 5-phosphate + D-Xylulose 5-phosphate (R01641, EC 2.2.1.1). Catalysed by transketolase: VY93_01045.
(4) D-Xylulose 5-phosphate <=> D-Ribulose 5-phosphate. D-Ribulose 5-phosphate <=> D-Xylulose 5-phosphate (R01529, EC 5.1.3.1). Catalysed by ribulose-phosphate 3-epimerase: VY93_00645.
(5) D-Ribulose 5-phosphate <=> D-Ribose 5-phosphate. D-Ribose 5-phosphate <=> D-Ribulose 5-phosphate (R01056, EC 5.3.1.6). Catalysed by ribose 5-phosphate isomerase B: VY93_02120.

Formaldehyde assimilation, ribulose monophosphate pathway (module M00345, partly present)
(1) D-Ribulose 5-phosphate + Formaldehyde <=> D-arabino-Hex-3-ulose 6-phosphate. Reaction R05338.
(2) D-arabino-Hex-3-ulose 6-phosphate <=> D-Fructose 6-phosphate. Reaction R05339.
(3) D-Fructose 6-phosphate <=> D-Fructose 1,6-bisphosphate. ATP + D-Fructose 6-phosphate <=> ADP + D-Fructose 1,6-bisphosphate (R00756, EC 2.7.1.11). Catalysed by 6-phosphofructokinase 1: VY93_01620.
(4) D-Fructose 1,6-bisphosphate <=> D-Glyceraldehyde 3-phosphate. D-Fructose 1,6-bisphosphate <=> Glycerone phosphate + D-Glyceraldehyde 3-phosphate (R01068, EC 4.1.2.13). Catalysed by fructose-bisphosphate aldolase, class II: VY93_01925.

Further reactions
- L-Methionine => S-Adenosyl-L-methionine. Orthophosphate + Diphosphate + S-Adenosyl-L-methionine <=> ATP + L-Methionine + H2O (R00177, EC 2.5.1.6). Catalysed by S-adenosylmethionine synthetase: VY93_03340.
- D-Ribose 5-phosphate => 5-Phospho-alpha-D-ribose 1-diphosphate. ATP + D-Ribose 5-phosphate <=> AMP + 5-Phospho-alpha-D-ribose 1-diphosphate (R01049, EC 2.7.6.1). Catalysed by ribose-phosphate pyrophosphokinase: VY93_00805.
- L-Aspartate => L-Asparagine. ATP + L-Aspartate + Ammonia <=> AMP + Diphosphate + L-Asparagine (R00483, EC 6.3.1.1). Catalysed by aspartate--ammonia ligase: VY93_01840.
- Glycine <=> L-Serine. 5,10-Methylenetetrahydrofolate + Glycine + H2O <=> Tetrahydrofolate + L-Serine (R00945, EC 2.1.2.1). Catalysed by glycine hydroxymethyltransferase: glyA (VY93_01665).

Modules complete in this genome
- Glycolysis, core module involving three-carbon compounds (M00002)
- PRPP biosynthesis, ribose-5P => PRPP (M00005)
